A KEGG organism pathway
Organism: Hymenobacter monticola (Prokaryotes > Bacteria > Bacteroidota > Hymenobacter) (part 1 of 7)
The steps and any description are KEGG's general ones. This genome's genes are matched to them by orthology.

Reaction sequence 1
1) Acetyl-[acyl-carrier protein] + Malonyl-[acyl-carrier protein] <=> Acetoacetyl-[acp]. Acetyl-[acyl-carrier protein] + Malonyl-[acyl-carrier protein] <=> Acetoacetyl-[acp] + CO2 + Acyl-carrier protein (R04355, EC 2.3.1.179). Catalysed by 3-oxoacyl-[acyl-carrier-protein] synthase II: fabF (MTP16_11510).
2) Acetoacetyl-[acp] <=> (3R)-3-Hydroxybutanoyl-[acyl-carrier protein]. (3R)-3-Hydroxybutanoyl-[acyl-carrier protein] + NADP+ <=> Acetoacetyl-[acp] + NADPH + H+ (R04533, EC 1.1.1.100). Catalysed by 3-oxoacyl-[acyl-carrier protein] reductase: MTP16_03405, MTP16_05715, MTP16_13805, fabG (MTP16_18475).
3) (3R)-3-Hydroxybutanoyl-[acyl-carrier protein] <=> But-2-enoyl-[acyl-carrier protein]. (3R)-3-Hydroxybutanoyl-[acyl-carrier protein] <=> But-2-enoyl-[acyl-carrier protein] + H2O (R04428, EC 4.2.1.59). Catalysed by UDP-3-O-[3-hydroxymyristoyl] N-acetylglucosamine deacetylase / 3-hydroxyacyl-[acyl-carrier-protein] dehydratase: MTP16_17340.
4) But-2-enoyl-[acyl-carrier protein] <=> Butyryl-[acp]. Butyryl-[acp] + NAD+ <=> But-2-enoyl-[acyl-carrier protein] + NADH + H+ (R04429, EC 1.3.1.9). Catalysed by enoyl-[acyl-carrier protein] reductase I: MTP16_12285. Alternatively: Butyryl-[acp] + NADP+ <=> But-2-enoyl-[acyl-carrier protein] + NADPH + H+ (R04430, EC 1.3.1.10). Catalysed by enoyl-[acyl-carrier protein] reductase I: MTP16_12285.
5) Butyryl-[acp] + Malonyl-[acyl-carrier protein] <=> 3-Oxohexanoyl-[acp]. Butyryl-[acp] + Malonyl-[acyl-carrier protein] <=> 3-Oxohexanoyl-[acp] + CO2 + Acyl-carrier protein (R04952, EC 2.3.1.179). Catalysed by 3-oxoacyl-[acyl-carrier-protein] synthase II: fabF.
6) 3-Oxohexanoyl-[acp] <=> (3R)-3-Hydroxyhexanoyl-[acyl-carrier protein]. (3R)-3-Hydroxyhexanoyl-[acyl-carrier protein] + NADP+ <=> 3-Oxohexanoyl-[acp] + NADPH + H+ (R04953, EC 1.1.1.100). Catalysed by 3-oxoacyl-[acyl-carrier protein] reductase: MTP16_03405, MTP16_05715, MTP16_13805, fabG.
7) (3R)-3-Hydroxyhexanoyl-[acyl-carrier protein] <=> trans-Hex-2-enoyl-[acp]. (3R)-3-Hydroxyhexanoyl-[acyl-carrier protein] <=> trans-Hex-2-enoyl-[acp] + H2O (R04954, EC 4.2.1.59). Catalysed by UDP-3-O-[3-hydroxymyristoyl] N-acetylglucosamine deacetylase / 3-hydroxyacyl-[acyl-carrier-protein] dehydratase: MTP16_17340.
8) trans-Hex-2-enoyl-[acp] <=> Hexanoyl-[acp]. Hexanoyl-[acp] + NAD+ <=> trans-Hex-2-enoyl-[acp] + NADH + H+ (R04955, EC 1.3.1.9). Catalysed by enoyl-[acyl-carrier protein] reductase I: MTP16_12285. Alternatively: Hexanoyl-[acp] + NADP+ <=> trans-Hex-2-enoyl-[acp] + NADPH + H+ (R04956, EC 1.3.1.10). Catalysed by enoyl-[acyl-carrier protein] reductase I: MTP16_12285.
9) Hexanoyl-[acp] + Malonyl-[acyl-carrier protein] <=> 3-Oxooctanoyl-[acp]. Hexanoyl-[acp] + Malonyl-[acyl-carrier protein] <=> 3-Oxooctanoyl-[acp] + CO2 + Acyl-carrier protein (R04957, EC 2.3.1.179). Catalysed by 3-oxoacyl-[acyl-carrier-protein] synthase II: fabF.
10) 3-Oxooctanoyl-[acp] <=> (3R)-3-Hydroxyoctanoyl-[acyl-carrier protein]. (3R)-3-Hydroxyoctanoyl-[acyl-carrier protein] + NADP+ <=> 3-Oxooctanoyl-[acp] + NADPH + H+ (R04536, EC 1.1.1.100). Catalysed by 3-oxoacyl-[acyl-carrier protein] reductase: MTP16_03405, MTP16_05715, MTP16_13805, fabG.
11) (3R)-3-Hydroxyoctanoyl-[acyl-carrier protein] <=> trans-Oct-2-enoyl-[acp]. (3R)-3-Hydroxyoctanoyl-[acyl-carrier protein] <=> trans-Oct-2-enoyl-[acp] + H2O (R04537, EC 4.2.1.59). Catalysed by UDP-3-O-[3-hydroxymyristoyl] N-acetylglucosamine deacetylase / 3-hydroxyacyl-[acyl-carrier-protein] dehydratase: MTP16_17340.
12) trans-Oct-2-enoyl-[acp] <=> Octanoyl-[acp]. Octanoyl-[acp] + NAD+ <=> trans-Oct-2-enoyl-[acp] + NADH + H+ (R04958, EC 1.3.1.9). Catalysed by enoyl-[acyl-carrier protein] reductase I: MTP16_12285. Alternatively: Octanoyl-[acp] + NADP+ <=> trans-Oct-2-enoyl-[acp] + NADPH + H+ (R04959, EC 1.3.1.10). Catalysed by enoyl-[acyl-carrier protein] reductase I: MTP16_12285.
13) Octanoyl-[acp] + Malonyl-[acyl-carrier protein] <=> 3-Oxodecanoyl-[acp]. Octanoyl-[acp] + Malonyl-[acyl-carrier protein] <=> 3-Oxodecanoyl-[acp] + CO2 + Acyl-carrier protein (R04960, EC 2.3.1.179). Catalysed by 3-oxoacyl-[acyl-carrier-protein] synthase II: fabF.
14) 3-Oxodecanoyl-[acp] <=> (3R)-3-Hydroxydecanoyl-[acyl-carrier protein]. (3R)-3-Hydroxydecanoyl-[acyl-carrier protein] + NADP+ <=> 3-Oxodecanoyl-[acp] + NADPH (R04534, EC 1.1.1.100). Catalysed by 3-oxoacyl-[acyl-carrier protein] reductase: MTP16_03405, MTP16_05715, MTP16_13805, fabG.
15) (3R)-3-Hydroxydecanoyl-[acyl-carrier protein] <=> trans-Dec-2-enoyl-[acp]. (3R)-3-Hydroxydecanoyl-[acyl-carrier protein] <=> trans-Dec-2-enoyl-[acp] + H2O (R04535, EC 4.2.1.59). Catalysed by UDP-3-O-[3-hydroxymyristoyl] N-acetylglucosamine deacetylase / 3-hydroxyacyl-[acyl-carrier-protein] dehydratase: MTP16_17340.
16) trans-Dec-2-enoyl-[acp] <=> Decanoyl-[acp]. Decanoyl-[acp] + NAD+ <=> trans-Dec-2-enoyl-[acp] + NADH + H+ (R04961, EC 1.3.1.9). Catalysed by enoyl-[acyl-carrier protein] reductase I: MTP16_12285. Alternatively: Decanoyl-[acp] + NADP+ <=> trans-Dec-2-enoyl-[acp] + NADPH + H+ (R04962, EC 1.3.1.10). Catalysed by enoyl-[acyl-carrier protein] reductase I: MTP16_12285.
17) Decanoyl-[acp] + Malonyl-[acyl-carrier protein] <=> 3-Oxododecanoyl-[acp]. Decanoyl-[acp] + Malonyl-[acyl-carrier protein] <=> 3-Oxododecanoyl-[acp] + CO2 + Acyl-carrier protein (R04963, EC 2.3.1.179). Catalysed by 3-oxoacyl-[acyl-carrier-protein] synthase II: fabF.
18) 3-Oxododecanoyl-[acp] <=> (3R)-3-Hydroxydodecanoyl-[acyl-carrier protein]. (3R)-3-Hydroxydodecanoyl-[acyl-carrier protein] + NADP+ <=> 3-Oxododecanoyl-[acp] + NADPH + H+ (R04964, EC 1.1.1.100). Catalysed by 3-oxoacyl-[acyl-carrier protein] reductase: MTP16_03405, MTP16_05715, MTP16_13805, fabG.
19) (3R)-3-Hydroxydodecanoyl-[acyl-carrier protein] <=> trans-Dodec-2-enoyl-[acp]. (3R)-3-Hydroxydodecanoyl-[acyl-carrier protein] <=> trans-Dodec-2-enoyl-[acp] + H2O (R04965, EC 4.2.1.59). Catalysed by UDP-3-O-[3-hydroxymyristoyl] N-acetylglucosamine deacetylase / 3-hydroxyacyl-[acyl-carrier-protein] dehydratase: MTP16_17340.
20) trans-Dodec-2-enoyl-[acp] <=> Dodecanoyl-[acyl-carrier protein]. Dodecanoyl-[acyl-carrier protein] + NAD+ <=> trans-Dodec-2-enoyl-[acp] + NADH + H+ (R04724, EC 1.3.1.9). Catalysed by enoyl-[acyl-carrier protein] reductase I: MTP16_12285. Alternatively: Dodecanoyl-[acyl-carrier protein] + NADP+ <=> trans-Dodec-2-enoyl-[acp] + NADPH + H+ (R04725, EC 1.3.1.10). Catalysed by enoyl-[acyl-carrier protein] reductase I: MTP16_12285.
21) Dodecanoyl-[acyl-carrier protein] + Malonyl-[acyl-carrier protein] <=> 3-Oxotetradecanoyl-[acp]. Dodecanoyl-[acyl-carrier protein] + Malonyl-[acyl-carrier protein] <=> 3-Oxotetradecanoyl-[acp] + CO2 + Acyl-carrier protein (R04726, EC 2.3.1.179). Catalysed by 3-oxoacyl-[acyl-carrier-protein] synthase II: fabF.
22) 3-Oxotetradecanoyl-[acp] <=> (3R)-3-Hydroxytetradecanoyl-[acyl-carrier protein]. (3R)-3-Hydroxytetradecanoyl-[acyl-carrier protein] + NADP+ <=> 3-Oxotetradecanoyl-[acp] + NADPH + H+ (R04566, EC 1.1.1.100). Catalysed by 3-oxoacyl-[acyl-carrier protein] reductase: MTP16_03405, MTP16_05715, MTP16_13805, fabG.
23) (3R)-3-Hydroxytetradecanoyl-[acyl-carrier protein] <=> trans-Tetradec-2-enoyl-[acp]. (3R)-3-Hydroxytetradecanoyl-[acyl-carrier protein] <=> trans-Tetradec-2-enoyl-[acp] + H2O (R04568, EC 4.2.1.59). Catalysed by UDP-3-O-[3-hydroxymyristoyl] N-acetylglucosamine deacetylase / 3-hydroxyacyl-[acyl-carrier-protein] dehydratase: MTP16_17340.
24) trans-Tetradec-2-enoyl-[acp] <=> Tetradecanoyl-[acp]. Tetradecanoyl-[acp] + NAD+ <=> trans-Tetradec-2-enoyl-[acp] + NADH + H+ (R04966, EC 1.3.1.9). Catalysed by enoyl-[acyl-carrier protein] reductase I: MTP16_12285. Alternatively: Tetradecanoyl-[acp] + NADP+ <=> trans-Tetradec-2-enoyl-[acp] + NADPH + H+ (R04967, EC 1.3.1.10). Catalysed by enoyl-[acyl-carrier protein] reductase I: MTP16_12285.
25) Tetradecanoyl-[acp] + Malonyl-[acyl-carrier protein] <=> 3-Oxohexadecanoyl-[acp]. Tetradecanoyl-[acp] + Malonyl-[acyl-carrier protein] <=> 3-Oxohexadecanoyl-[acp] + CO2 + Acyl-carrier protein (R04968, EC 2.3.1.179). Catalysed by 3-oxoacyl-[acyl-carrier-protein] synthase II: fabF.
26) 3-Oxohexadecanoyl-[acp] <=> (3R)-3-Hydroxypalmitoyl-[acyl-carrier protein]. (3R)-3-Hydroxypalmitoyl-[acyl-carrier protein] + NADP+ <=> 3-Oxohexadecanoyl-[acp] + NADPH + H+ (R04543, EC 1.1.1.100). Catalysed by 3-oxoacyl-[acyl-carrier protein] reductase: MTP16_03405, MTP16_05715, MTP16_13805, fabG.
27) (3R)-3-Hydroxypalmitoyl-[acyl-carrier protein] <=> trans-Hexadec-2-enoyl-[acp]. (3R)-3-Hydroxypalmitoyl-[acyl-carrier protein] <=> trans-Hexadec-2-enoyl-[acp] + H2O (R04544, EC 4.2.1.59). Catalysed by UDP-3-O-[3-hydroxymyristoyl] N-acetylglucosamine deacetylase / 3-hydroxyacyl-[acyl-carrier-protein] dehydratase: MTP16_17340.
28) trans-Hexadec-2-enoyl-[acp] <=> Hexadecanoyl-[acp]. Hexadecanoyl-[acp] + NAD+ <=> trans-Hexadec-2-enoyl-[acp] + NADH + H+ (R04969, EC 1.3.1.9). Catalysed by enoyl-[acyl-carrier protein] reductase I: MTP16_12285. Alternatively: Hexadecanoyl-[acp] + NADP+ <=> trans-Hexadec-2-enoyl-[acp] + NADPH + H+ (R04970, EC 1.3.1.10). Catalysed by enoyl-[acyl-carrier protein] reductase I: MTP16_12285.

Reaction sequence 2
1) Acetyl-CoA + Oxaloacetate <=> Citrate. Citrate + CoA <=> Acetyl-CoA + H2O + Oxaloacetate (R00351, EC 2.3.3.1). Catalysed by citrate synthase: MTP16_15925.
2) Citrate <=> Isocitrate. Citrate <=> cis-Aconitate + H2O (R01325, EC 4.2.1.3). Catalysed by aconitate hydratase: MTP16_14180. Then: Isocitrate <=> cis-Aconitate + H2O (R01900, EC 4.2.1.3). Catalysed by aconitate hydratase: MTP16_14180. Alternatively: Citrate <=> Isocitrate (R01324, EC 4.2.1.3). Catalysed by aconitate hydratase: MTP16_14180.
3) Isocitrate <=> 2-Oxoglutarate. Isocitrate + NADP+ <=> Oxalosuccinate + NADPH + H+ (R01899, EC 1.1.1.42). Catalysed by isocitrate dehydrogenase: MTP16_04765, icd (MTP16_10535). Then: Oxalosuccinate <=> 2-Oxoglutarate + CO2 (R00268, EC 1.1.1.42). Catalysed by isocitrate dehydrogenase: MTP16_04765, icd. Alternatively: Isocitrate + NADP+ <=> 2-Oxoglutarate + CO2 + NADPH + H+ (R00267, EC 1.1.1.42). Catalysed by isocitrate dehydrogenase: MTP16_04765, icd. Alternatively: Isocitrate + NAD+ <=> 2-Oxoglutarate + CO2 + NADH + H+ (R00709, EC 1.1.1.41). Catalysed by isocitrate dehydrogenase (NAD+): MTP16_06610.
4) 2-Oxoglutarate + Enzyme N6-(lipoyl)lysine => [Dihydrolipoyllysine-residue succinyltransferase] S-succinyldihydrolipoyllysine. 2-Oxoglutarate + Thiamin diphosphate <=> 3-Carboxy-1-hydroxypropyl-ThPP + CO2 (R00621, EC 1.2.4.2). Catalysed by 2-oxoglutarate dehydrogenase E1 component: MTP16_01710. Then: 3-Carboxy-1-hydroxypropyl-ThPP + Enzyme N6-(lipoyl)lysine <=> [Dihydrolipoyllysine-residue succinyltransferase] S-succinyldihydrolipoyllysine + Thiamin diphosphate (R03316, EC 1.2.4.2). Catalysed by 2-oxoglutarate dehydrogenase E1 component: MTP16_01710. Alternatively: 2-Oxoglutarate + Enzyme N6-(lipoyl)lysine <=> [Dihydrolipoyllysine-residue succinyltransferase] S-succinyldihydrolipoyllysine + CO2 (R01700, EC 1.2.4.2). Catalysed by 2-oxoglutarate dehydrogenase E1 component: MTP16_01710.
5) [Dihydrolipoyllysine-residue succinyltransferase] S-succinyldihydrolipoyllysine => Succinyl-CoA + Enzyme N6-(dihydrolipoyl)lysine. Succinyl-CoA + Enzyme N6-(dihydrolipoyl)lysine <=> CoA + [Dihydrolipoyllysine-residue succinyltransferase] S-succinyldihydrolipoyllysine (R02570, EC 2.3.1.61). Catalysed by 2-oxoglutarate dehydrogenase E2 component (dihydrolipoamide succinyltransferase): odhB (MTP16_01705), MTP16_18885.
6) Enzyme N6-(dihydrolipoyl)lysine <=> Enzyme N6-(lipoyl)lysine. Enzyme N6-(dihydrolipoyl)lysine + NAD+ <=> Enzyme N6-(lipoyl)lysine + NADH + H+ (R07618, EC 1.8.1.4). Catalysed by dihydrolipoyl dehydrogenase: lpdA (MTP16_01650), lpdA (MTP16_18460).
7) Succinyl-CoA <=> Succinate. ATP + Succinate + CoA <=> ADP + Orthophosphate + Succinyl-CoA (R00405, EC 6.2.1.5). Catalysed by succinyl-CoA synthetase alpha subunit: sucD (MTP16_10580); succinyl-CoA synthetase beta subunit: sucC (MTP16_14385).
8) Succinate <=> Fumarate. Quinone + Succinate <=> Hydroquinone + Fumarate (R02164, EC 1.3.5.1). Catalysed by succinate dehydrogenase flavoprotein subunit: MTP16_14120; succinate dehydrogenase iron-sulfur subunit: MTP16_14115; succinate dehydrogenase cytochrome b subunit: MTP16_14125.
9) Fumarate <=> (S)-Malate. (S)-Malate <=> Fumarate + H2O (R01082, EC 4.2.1.2). Catalysed by fumarate hydratase, class II: fumC (MTP16_05965).
10) (S)-Malate <=> Oxaloacetate. (S)-Malate + NAD+ <=> Oxaloacetate + NADH + H+ (R00342, EC 1.1.1.37). Catalysed by malate dehydrogenase: mdh (MTP16_12235). Alternatively: (S)-Malate + Quinone <=> Oxaloacetate + Hydroquinone (R00361, EC 1.1.5.4). Catalysed by malate dehydrogenase (quinone): MTP16_16520.

Reaction sequence 3
1) beta-D-Glucose 6-phosphate <=> D-Glucono-1,5-lactone 6-phosphate. beta-D-Glucose 6-phosphate + NADP+ <=> D-Glucono-1,5-lactone 6-phosphate + NADPH + H+ (R02736, EC 1.1.1.363, 1.1.1.49). Catalysed by glucose-6-phosphate 1-dehydrogenase: zwf (MTP16_10415). Alternatively: beta-D-Glucose 6-phosphate + NAD+ <=> D-Glucono-1,5-lactone 6-phosphate + NADH + H+ (R10907, EC 1.1.1.363). Catalysed by glucose-6-phosphate 1-dehydrogenase: zwf.
2) D-Glucono-1,5-lactone 6-phosphate <=> 6-Phospho-D-gluconate. D-Glucono-1,5-lactone 6-phosphate + H2O <=> 6-Phospho-D-gluconate (R02035, EC 3.1.1.31). Catalysed by 6-phosphogluconolactonase: pgl (MTP16_10410); 6-phosphogluconolactonase: MTP16_18260.
3) 6-Phospho-D-gluconate <=> D-Ribulose 5-phosphate. 6-Phospho-D-gluconate + NADP+ <=> D-Ribulose 5-phosphate + CO2 + NADPH + H+ (R01528, EC 1.1.1.44). Catalysed by 6-phosphogluconate dehydrogenase: gndA (MTP16_10420). Alternatively: 6-Phospho-D-gluconate + NAD+ <=> D-Ribulose 5-phosphate + CO2 + NADH + H+ (R10221, EC 1.1.1.343). Catalysed by 6-phosphogluconate dehydrogenase: gndA.
4) D-Ribulose 5-phosphate <=> D-Xylulose 5-phosphate (R01529, EC 5.1.3.1). Catalysed by ribulose-phosphate 3-epimerase: rpe (MTP16_17685).
5) From the product of step 3: D-Ribulose 5-phosphate <=> D-Ribose 5-phosphate. D-Ribose 5-phosphate <=> D-Ribulose 5-phosphate (R01056, EC 5.3.1.6). Catalysed by ribose 5-phosphate isomerase A: rpiA (MTP16_10405).
6) D-Ribose 5-phosphate + D-Xylulose 5-phosphate <=> Sedoheptulose 7-phosphate + D-Glyceraldehyde 3-phosphate. Sedoheptulose 7-phosphate + D-Glyceraldehyde 3-phosphate <=> D-Ribose 5-phosphate + D-Xylulose 5-phosphate (R01641, EC 2.2.1.1). Catalysed by transketolase: MTP16_13100, MTP16_13115, tkt (MTP16_14575), MTP16_14790, MTP16_14795.
7) Sedoheptulose 7-phosphate + D-Glyceraldehyde 3-phosphate <=> D-Erythrose 4-phosphate + D-Fructose 6-phosphate (R08575, EC 2.2.1.2). Catalysed by transaldolase: fsa (MTP16_20390); transaldolase / glucose-6-phosphate isomerase: MTP16_05035.
8) D-Erythrose 4-phosphate + D-Xylulose 5-phosphate <=> D-Fructose 6-phosphate + D-Glyceraldehyde 3-phosphate. D-Fructose 6-phosphate + D-Glyceraldehyde 3-phosphate <=> D-Erythrose 4-phosphate + D-Xylulose 5-phosphate (R01067, EC 2.2.1.1). Catalysed by transketolase: MTP16_13100, MTP16_13115, tkt, MTP16_14790, MTP16_14795.
9) D-Fructose 6-phosphate <=> alpha-D-Glucose 6-phosphate. alpha-D-Glucose 6-phosphate <=> D-Fructose 6-phosphate (R13199, EC 5.3.1.9). Catalysed by transaldolase / glucose-6-phosphate isomerase: MTP16_05035.
10) alpha-D-Glucose 6-phosphate <=> beta-D-Glucose 6-phosphate (R02739, EC 5.3.1.9). Catalysed by transaldolase / glucose-6-phosphate isomerase: MTP16_05035.

Reaction sequence 4
1) 5-Phospho-alpha-D-ribose 1-diphosphate + L-Glutamine <=> 5-Phosphoribosylamine. 5-Phosphoribosylamine + Diphosphate + L-Glutamate <=> L-Glutamine + 5-Phospho-alpha-D-ribose 1-diphosphate + H2O (R01072, EC 2.4.2.14). Catalysed by amidophosphoribosyltransferase: purF (MTP16_01130).
2) 5-Phosphoribosylamine <=> 5'-Phosphoribosylglycinamide. ATP + 5-Phosphoribosylamine + Glycine <=> ADP + Orthophosphate + 5'-Phosphoribosylglycinamide (R04144, EC 6.3.4.13). Catalysed by phosphoribosylamine---glycine ligase: purD (MTP16_01140).
3) 5'-Phosphoribosylglycinamide <=> 5'-Phosphoribosyl-N-formylglycinamide. 10-Formyltetrahydrofolate + 5'-Phosphoribosylglycinamide <=> Tetrahydrofolate + 5'-Phosphoribosyl-N-formylglycinamide (R04325, EC 2.1.2.2). Catalysed by phosphoribosylglycinamide formyltransferase 1: purN (MTP16_01135).
4) 5'-Phosphoribosyl-N-formylglycinamide <=> 2-(Formamido)-N1-(5'-phosphoribosyl)acetamidine. ATP + 5'-Phosphoribosyl-N-formylglycinamide + L-Glutamine + H2O <=> ADP + Orthophosphate + 2-(Formamido)-N1-(5'-phosphoribosyl)acetamidine + L-Glutamate (R04463, EC 6.3.5.3). Catalysed by phosphoribosylformylglycinamidine synthase subunit PurQ / glutaminase: MTP16_01155; phosphoribosylformylglycinamidine synthase subunit PurSL: MTP16_01160.
5) 2-(Formamido)-N1-(5'-phosphoribosyl)acetamidine <=> Aminoimidazole ribotide. ATP + 2-(Formamido)-N1-(5'-phosphoribosyl)acetamidine <=> ADP + Orthophosphate + Aminoimidazole ribotide (R04208, EC 6.3.3.1). Catalysed by phosphoribosylformylglycinamidine cyclo-ligase: MTP16_01125.
6) Aminoimidazole ribotide <=> 5-Carboxyamino-1-(5-phospho-D-ribosyl)imidazole. ATP + Aminoimidazole ribotide + HCO3- <=> ADP + Orthophosphate + 5-Carboxyamino-1-(5-phospho-D-ribosyl)imidazole (R07404, EC 6.3.4.18). Catalysed by 5-(carboxyamino)imidazole ribonucleotide synthase: MTP16_11405.
7) 5-Carboxyamino-1-(5-phospho-D-ribosyl)imidazole <=> 1-(5-Phospho-D-ribosyl)-5-amino-4-imidazolecarboxylate (R07405, EC 5.4.99.18). Catalysed by 5-(carboxyamino)imidazole ribonucleotide mutase: purE (MTP16_11400), purE (MTP16_15565).
8) 1-(5-Phospho-D-ribosyl)-5-amino-4-imidazolecarboxylate <=> 1-(5'-Phosphoribosyl)-5-amino-4-(N-succinocarboxamide)-imidazole. ATP + 1-(5-Phospho-D-ribosyl)-5-amino-4-imidazolecarboxylate + L-Aspartate <=> ADP + Orthophosphate + 1-(5'-Phosphoribosyl)-5-amino-4-(N-succinocarboxamide)-imidazole (R04591, EC 6.3.2.6). Catalysed by phosphoribosylaminoimidazole-succinocarboxamide synthase: MTP16_01150.
9) 1-(5'-Phosphoribosyl)-5-amino-4-(N-succinocarboxamide)-imidazole <=> 1-(5'-Phosphoribosyl)-5-amino-4-imidazolecarboxamide. 1-(5'-Phosphoribosyl)-5-amino-4-(N-succinocarboxamide)-imidazole <=> Fumarate + 1-(5'-Phosphoribosyl)-5-amino-4-imidazolecarboxamide (R04559, EC 4.3.2.2). Catalysed by adenylosuccinate lyase: purB (MTP16_21950).
10) 1-(5'-Phosphoribosyl)-5-amino-4-imidazolecarboxamide <=> 1-(5'-Phosphoribosyl)-5-formamido-4-imidazolecarboxamide. 10-Formyltetrahydrofolate + 1-(5'-Phosphoribosyl)-5-amino-4-imidazolecarboxamide <=> Tetrahydrofolate + 1-(5'-Phosphoribosyl)-5-formamido-4-imidazolecarboxamide (R04560, EC 2.1.2.3). Catalysed by phosphoribosylaminoimidazolecarboxamide formyltransferase / IMP cyclohydrolase: purH (MTP16_09850).
11) 1-(5'-Phosphoribosyl)-5-formamido-4-imidazolecarboxamide <=> IMP. IMP + H2O <=> 1-(5'-Phosphoribosyl)-5-formamido-4-imidazolecarboxamide (R01127, EC 3.5.4.10). Catalysed by phosphoribosylaminoimidazolecarboxamide formyltransferase / IMP cyclohydrolase: purH.

Reaction sequence 5
1) L-Glutamate <=> L-Glutamyl-tRNA(Glu). tRNA(Glu) + L-Glutamate + ATP <=> L-Glutamyl-tRNA(Glu) + Diphosphate + AMP (R05578, EC 6.1.1.17). Catalysed by glutamyl-tRNA synthetase: gltX (MTP16_06490).
2) L-Glutamyl-tRNA(Glu) <=> (S)-4-Amino-5-oxopentanoate. L-Glutamyl-tRNA(Glu) + NADPH + H+ <=> (S)-4-Amino-5-oxopentanoate + tRNA(Glu) + NADP+ (R04109, EC 1.2.1.70). Catalysed by glutamyl-tRNA reductase: hemA (MTP16_03350).
3) (S)-4-Amino-5-oxopentanoate <=> 5-Aminolevulinate. 5-Aminolevulinate <=> (S)-4-Amino-5-oxopentanoate (R02272, EC 5.4.3.8). Catalysed by glutamate-1-semialdehyde 2,1-aminomutase: MTP16_14785, hemL (MTP16_20330).
4) 5-Aminolevulinate <=> Porphobilinogen. 2 5-Aminolevulinate <=> Porphobilinogen + 2 H2O (R00036, EC 4.2.1.24). Catalysed by porphobilinogen synthase: hemB (MTP16_02740).
5) Porphobilinogen <=> Hydroxymethylbilane. 4 Porphobilinogen + H2O <=> Hydroxymethylbilane + 4 Ammonia (R00084, EC 2.5.1.61). Catalysed by hydroxymethylbilane synthase: hemC (MTP16_03735).
6) Hydroxymethylbilane <=> Uroporphyrinogen III. Hydroxymethylbilane <=> Uroporphyrinogen III + H2O (R03165, EC 4.2.1.75). Catalysed by uroporphyrinogen-III synthase: MTP16_07140.
7) Uroporphyrinogen III <=> Coproporphyrinogen III. Uroporphyrinogen III <=> Coproporphyrinogen III + 4 CO2 (R03197, EC 4.1.1.37). Catalysed by uroporphyrinogen decarboxylase: hemE (MTP16_15525).
8) Coproporphyrinogen III <=> Protoporphyrinogen IX. Coproporphyrinogen III + Oxygen <=> Protoporphyrinogen IX + 2 CO2 + 2 H2O (R03220, EC 1.3.3.3). Catalysed by coproporphyrinogen III oxidase: hemF (MTP16_02580), hemF (MTP16_17920).
9) Protoporphyrinogen IX <=> Protoporphyrin. Protoporphyrinogen IX + 3 Oxygen <=> Protoporphyrin + 3 Hydrogen peroxide (R03222, EC 1.3.3.4). Catalysed by protoporphyrinogen/coproporphyrinogen III oxidase: hemG (MTP16_21925).
10) Protoporphyrin <=> Heme. Protoporphyrin + Fe2+ <=> Heme + 2 H+ (R00310, EC 4.98.1.1). Catalysed by protoporphyrin/coproporphyrin ferrochelatase: hemH (MTP16_08945).

Reaction sequence 6
1) L-Aspartate <=> 4-Phospho-L-aspartate. ATP + L-Aspartate <=> ADP + 4-Phospho-L-aspartate (R00480, EC 2.7.2.4). Catalysed by aspartate kinase: MTP16_15335, MTP16_19750; bifunctional aspartokinase / homoserine dehydrogenase 1: thrA (MTP16_07515).
2) 4-Phospho-L-aspartate <=> L-Aspartate 4-semialdehyde. L-Aspartate 4-semialdehyde + Orthophosphate + NADP+ <=> 4-Phospho-L-aspartate + NADPH + H+ (R02291, EC 1.2.1.11). Catalysed by aspartate-semialdehyde dehydrogenase: MTP16_05005.
3) L-Aspartate 4-semialdehyde <=> (2S,4S)-4-Hydroxy-2,3,4,5-tetrahydrodipicolinate. L-Aspartate 4-semialdehyde + Pyruvate <=> (2S,4S)-4-Hydroxy-2,3,4,5-tetrahydrodipicolinate + H2O (R10147, EC 4.3.3.7). Catalysed by 4-hydroxy-tetrahydrodipicolinate synthase: MTP16_13615, dapA (MTP16_15695).
4) (2S,4S)-4-Hydroxy-2,3,4,5-tetrahydrodipicolinate <=> 2,3,4,5-Tetrahydrodipicolinate. 2,3,4,5-Tetrahydrodipicolinate + NAD+ + H2O <=> (2S,4S)-4-Hydroxy-2,3,4,5-tetrahydrodipicolinate + NADH + H+ (R04198, EC 1.17.1.8). Catalysed by 4-hydroxy-tetrahydrodipicolinate reductase: dapB (MTP16_22700). Alternatively: 2,3,4,5-Tetrahydrodipicolinate + NADP+ + H2O <=> (2S,4S)-4-Hydroxy-2,3,4,5-tetrahydrodipicolinate + NADPH + H+ (R04199, EC 1.17.1.8). Catalysed by 4-hydroxy-tetrahydrodipicolinate reductase: dapB.
5) 2,3,4,5-Tetrahydrodipicolinate <=> LL-2,6-Diaminoheptanedioate. LL-2,6-Diaminoheptanedioate + 2-Oxoglutarate <=> 2,3,4,5-Tetrahydrodipicolinate + L-Glutamate + H2O (R07613, EC 2.6.1.83). Catalysed by LL-diaminopimelate aminotransferase: MTP16_07915.
6) LL-2,6-Diaminoheptanedioate <=> meso-2,6-Diaminoheptanedioate (R02735, EC 5.1.1.7). Catalysed by diaminopimelate epimerase: dapF (MTP16_01970).
7) meso-2,6-Diaminoheptanedioate <=> L-Lysine. meso-2,6-Diaminoheptanedioate <=> L-Lysine + CO2 (R00451, EC 4.1.1.20). Catalysed by diaminopimelate decarboxylase: lysA (MTP16_07895).

Reaction sequence 7
1) ADP <=> dADP. dADP + Thioredoxin disulfide + H2O <=> Thioredoxin + ADP (R02017, EC 1.17.4.1). Catalysed by ribonucleoside-diphosphate reductase alpha chain: MTP16_07695; ribonucleoside-diphosphate reductase beta chain: MTP16_07675.
2) dADP <=> dATP. ATP + dADP <=> ADP + dATP (R01137, EC 2.7.4.6). Catalysed by nucleoside-diphosphate kinase: MTP16_09565.
3) New starting compound: GDP <=> dGDP. dGDP + Thioredoxin disulfide + H2O <=> GDP + Thioredoxin (R02019, EC 1.17.4.1). Catalysed by ribonucleoside-diphosphate reductase alpha chain: MTP16_07695; ribonucleoside-diphosphate reductase beta chain: MTP16_07675.
4) dGDP <=> dGTP. ATP + dGDP <=> ADP + dGTP (R01857, EC 2.7.4.6). Catalysed by nucleoside-diphosphate kinase: MTP16_09565.
5) New starting compound: CDP <=> dCDP. dCDP + Thioredoxin disulfide + H2O <=> Thioredoxin + CDP (R02024, EC 1.17.4.1). Catalysed by ribonucleoside-diphosphate reductase alpha chain: MTP16_07695; ribonucleoside-diphosphate reductase beta chain: MTP16_07675.
6) dCDP <=> dCTP. ATP + dCDP <=> ADP + dCTP (R02326, EC 2.7.4.6). Catalysed by nucleoside-diphosphate kinase: MTP16_09565.
7) New starting compound: UDP <=> dUDP. dUDP + Thioredoxin disulfide + H2O <=> Thioredoxin + UDP (R02018, EC 1.17.4.1). Catalysed by ribonucleoside-diphosphate reductase alpha chain: MTP16_07695; ribonucleoside-diphosphate reductase beta chain: MTP16_07675.
8) dUDP <=> dUTP. ATP + dUDP <=> ADP + dUTP (R02331, EC 2.7.4.6). Catalysed by nucleoside-diphosphate kinase: MTP16_09565.

Reaction sequence 8
1) Oxaloacetate <=> Phosphoenolpyruvate. ATP + Oxaloacetate <=> ADP + Phosphoenolpyruvate + CO2 (R00341, EC 4.1.1.49). Catalysed by phosphoenolpyruvate carboxykinase (ATP): pckA (MTP16_19200).
2) Phosphoenolpyruvate <=> 2-Phospho-D-glycerate. 2-Phospho-D-glycerate <=> Phosphoenolpyruvate + H2O (R00658, EC 4.2.1.11). Catalysed by enolase 1/2/3: eno (MTP16_02110).
3) 2-Phospho-D-glycerate <=> 3-Phospho-D-glycerate (R01518, EC 5.4.2.12). Catalysed by 2,3-bisphosphoglycerate-independent phosphoglycerate mutase: gpmI (MTP16_07495).
4) 3-Phospho-D-glycerate <=> 3-Phospho-D-glyceroyl phosphate. ATP + 3-Phospho-D-glycerate <=> ADP + 3-Phospho-D-glyceroyl phosphate (R01512, EC 2.7.2.3). Catalysed by phosphoglycerate kinase: MTP16_14435.
5) 3-Phospho-D-glyceroyl phosphate <=> D-Glyceraldehyde 3-phosphate. D-Glyceraldehyde 3-phosphate + Orthophosphate + NAD+ <=> 3-Phospho-D-glyceroyl phosphate + NADH + H+ (R01061, EC 1.2.1.12). Catalysed by glyceraldehyde 3-phosphate dehydrogenase (phosphorylating): MTP16_01645, gap (MTP16_13885).
6) D-Glyceraldehyde 3-phosphate <=> Glycerone phosphate (R01015, EC 5.3.1.1). Catalysed by triosephosphate isomerase (TIM): tpiA (MTP16_09175).
7) Glycerone phosphate + D-Glyceraldehyde 3-phosphate <=> D-Fructose 1,6-bisphosphate. D-Fructose 1,6-bisphosphate <=> Glycerone phosphate + D-Glyceraldehyde 3-phosphate (R01068, EC 4.1.2.13). Catalysed by fructose-bisphosphate aldolase, class II: fbaA (MTP16_01015).
8) D-Fructose 1,6-bisphosphate <=> D-Fructose 6-phosphate. D-Fructose 1,6-bisphosphate + H2O <=> D-Fructose 6-phosphate + Orthophosphate (R00762, EC 3.1.3.11). Catalysed by fructose-1,6-bisphosphatase I: fbp (MTP16_09305), fbp (MTP16_19745).

Reaction sequence 9
1) Chorismate <=> Anthranilate. Chorismate + Ammonia <=> Anthranilate + Pyruvate + H2O (R00985, EC 4.1.3.27). Catalysed by anthranilate synthase component I: MTP16_16725; anthranilate synthase component II: MTP16_08805, MTP16_16730. Alternatively: Chorismate + L-Glutamine <=> Anthranilate + Pyruvate + L-Glutamate (R00986, EC 4.1.3.27). Catalysed by anthranilate synthase component I: MTP16_16725; anthranilate synthase component II: MTP16_08805, MTP16_16730.
2) Anthranilate <=> N-(5-Phospho-D-ribosyl)anthranilate. N-(5-Phospho-D-ribosyl)anthranilate + Diphosphate <=> Anthranilate + 5-Phospho-alpha-D-ribose 1-diphosphate (R01073, EC 2.4.2.18). Catalysed by anthranilate phosphoribosyltransferase: trpD (MTP16_16735).
3) N-(5-Phospho-D-ribosyl)anthranilate <=> 1-(2-Carboxyphenylamino)-1-deoxy-D-ribulose 5-phosphate (R03509, EC 5.3.1.24). Catalysed by phosphoribosylanthranilate isomerase: MTP16_16745, MTP16_17680.
4) 1-(2-Carboxyphenylamino)-1-deoxy-D-ribulose 5-phosphate <=> Indoleglycerol phosphate. 1-(2-Carboxyphenylamino)-1-deoxy-D-ribulose 5-phosphate <=> Indoleglycerol phosphate + CO2 + H2O (R03508, EC 4.1.1.48). Catalysed by indole-3-glycerol phosphate synthase: trpC (MTP16_16740).
5) Indoleglycerol phosphate <=> L-Tryptophan. L-Serine + Indoleglycerol phosphate <=> L-Tryptophan + D-Glyceraldehyde 3-phosphate + H2O (R02722, EC 4.2.1.20). Catalysed by tryptophan synthase alpha chain: MTP16_00930, trpA (MTP16_16755); tryptophan synthase beta chain: trpB (MTP16_16750).

Reaction sequence 10
1) Uracil <=> 5,6-Dihydrouracil. 5,6-Dihydrouracil + NAD+ <=> Uracil + NADH + H+ (R00977, EC 1.3.1.1). Catalysed by dihydropyrimidine dehydrogenase (NAD+) subunit PreT: MTP16_20745; dihydropyrimidine dehydrogenase (NAD+) subunit PreA: preA (MTP16_20740).
2) 5,6-Dihydrouracil <=> 3-Ureidopropionate. 5,6-Dihydrouracil + H2O <=> 3-Ureidopropionate (R02269, EC 3.5.2.2). Catalysed by dihydropyrimidinase: hydA (MTP16_20755).
3) 3-Ureidopropionate <=> beta-Alanine. 3-Ureidopropionate + H2O <=> beta-Alanine + CO2 + Ammonia (R00905, EC 3.5.1.6). Catalysed by beta-ureidopropionase: MTP16_20750.
4) New starting compound: Thymine <=> (R)-5,6-Dihydrothymine. (R)-5,6-Dihydrothymine + NAD+ <=> Thymine + NADH + H+ (R11026, EC 1.3.1.1). Catalysed by dihydropyrimidine dehydrogenase (NAD+) subunit PreT: MTP16_20745; dihydropyrimidine dehydrogenase (NAD+) subunit PreA: preA.
5) (R)-5,6-Dihydrothymine <=> (R)-3-Ureidoisobutyrate. (R)-5,6-Dihydrothymine + H2O <=> (R)-3-Ureidoisobutyrate (R03055, EC 3.5.2.2). Catalysed by dihydropyrimidinase: hydA.
6) (R)-3-Ureidoisobutyrate <=> (R)-3-Amino-2-methylpropanoate. (R)-3-Ureidoisobutyrate + H2O <=> (R)-3-Amino-2-methylpropanoate + CO2 + Ammonia (R04666, EC 3.5.1.6). Catalysed by beta-ureidopropionase: MTP16_20750.

Reaction sequence 11
1) L-Aspartate <=> 4-Phospho-L-aspartate. Reaction R00480 (MTP16_15335, MTP16_19750, thrA), as in step 1 of reaction sequence 6.
2) 4-Phospho-L-aspartate <=> L-Aspartate 4-semialdehyde. Reaction R02291 (MTP16_05005), as in step 2 of reaction sequence 6.
3) L-Aspartate 4-semialdehyde <=> L-Homoserine. L-Homoserine + NAD+ <=> L-Aspartate 4-semialdehyde + NADH + H+ (R01773, EC 1.1.1.3). Catalysed by homoserine dehydrogenase: MTP16_05105; bifunctional aspartokinase / homoserine dehydrogenase 1: thrA. Alternatively: L-Homoserine + NADP+ <=> L-Aspartate 4-semialdehyde + NADPH + H+ (R01775, EC 1.1.1.3). Catalysed by homoserine dehydrogenase: MTP16_05105; bifunctional aspartokinase / homoserine dehydrogenase 1: thrA.

This pathway is Metabolic pathways - Hymenobacter monticola.
KEGG pathway hmt01100
Class: Pathway map
